1_base (AuReMe/MeneVal): sucrose degradation IV (sucrose phosphorylase)
Organism: an organism or community that the file does not name
4 reactions and 7 genes.

1. Putative sucrose phosphorylase
   sucrose + phosphate -> β-D-fructofuranose + α-D-glucopyranose 1-phosphate  (cytosol)
   Genes: c1780

2. ATP:D-fructose 6-phosphotransferase
   β-D-fructofuranose + ATP -> H+ + β-D-fructofuranose 6-phosphate + ADP  (cytosol)
   Genes: (c0503) or (c4014 and c4021) or (c4014) or (c4021)

3. Glucose-6-phosphate isomerase
   D-glucopyranose 6-phosphate <-> β-D-fructofuranose 6-phosphate  (cytosol)
   Genes: c4991

4. Phosphoglucomutase
   α-D-glucopyranose 1-phosphate <-> D-glucopyranose 6-phosphate  (cytosol)
   Genes: (c0775) or (c3932)